One subsystem of KBase model GCF_001421015.1, a genome-scale metabolic model of Paenibacillus bovis: 15 reactions and 15 genes.
The model file names no subsystems; reactions are grouped by the subsystem or pathway that their identifiers have in BiGG, VMH, KEGG or MetaCyc, so a group may be only a fragment of its pathway.

1. 5,6,7,8-tetrahydrobiopterin:NAD+ oxidoreductase, EC 1.5.1.34, 1.6.99.7
   NADH + H+ + Dihydrobiopterin <-> NAD + Tetrahydrobiopterin  (cytosol)
   Genes: AR543_RS19070 and AR543_RS04815 and AR543_RS01155 and AR543_RS08905
   KEGG R01793

2. 5,6,7,8-tetrahydrobiopterin:NADP+ oxidoreductase, EC 1.5.1.34
   NADPH + H+ + Dihydrobiopterin <-> NADP + Tetrahydrobiopterin  (cytosol)
   Genes: AR543_RS19070 and AR543_RS04815 and AR543_RS01155 and AR543_RS08905
   KEGG R01794

3. chorismate:L-glutamine aminotransferase, EC 2.6.1.85
   L-Glutamine + Chorismate <-> L-Glutamate + ADC  (cytosol)
   Genes: AR543_RS03150 or AR543_RS03150 or AR543_RS03145
   KEGG R01716

4. 7,8-dihydropteroate:L-glutamate ligase (ADP-forming), EC 6.3.2.12, 6.3.2.17
   ATP + L-Glutamate + Dihydropteroate -> ADP + Phosphate + H+ + Dihydrofolate  (cytosol)
   Genes: AR543_RS19960
   KEGG R02237

5. Tetrahydrofolate:L-glutamate gamma-ligase (ADP-forming), EC 6.3.2.17
   ATP + L-Glutamate + Tetrahydrofolate -> ADP + Phosphate + H+ + THF-L-glutamate  (cytosol)
   Genes: AR543_RS19960
   KEGG R00942

6. 4-amino-4-deoxychorismate pyruvate-lyase, EC 4.1.3.38
   ADC -> Pyruvate + H+ + ABEE  (cytosol)
   Genes: AR543_RS03155
   KEGG R05553

7. 2-amino-4-hydroxy-6-hydroxymethyl-7,8-dihydropteridine-diphosphate:4-aminobenzoate 2-amino-4-hydroxydihydropteridine-6-methenyltransferase, EC 2.5.1.15
   ABEE + 2-Amino-4-hydroxy-6-hydroxymethyl-7-8-dihydropteridinediphosphate -> PPi + H+ + Dihydropteroate  (cytosol)
   Genes: AR543_RS03160
   KEGG R03067

8. 2-amino-4-hydroxy-6-hydroxymethyl-7,8-dihydropteridine:4-aminobenzoate 2-amino-4-hydroxydihydropteridine-6-methenyltransferase, EC 2.5.1.15
   ABEE + 6-hydroxymethyl dihydropterin <-> H2O + Dihydropteroate  (cytosol)
   Genes: AR543_RS03160
   KEGG R03066

9. GTP 8,9-hydrolase, EC 3.5.4.16
   H2O + GTP -> Formamidopyrimidine nucleoside triphosphate  (cytosol)
   Genes: AR543_RS05410
   KEGG R00428

10. formamidopyrimidine nucleoside triphosphate amidohydrolase, EC 3.5.4.16
   H2O + Formamidopyrimidine nucleoside triphosphate <-> Formate + H+ + 2,5-Diaminopyrimidine nucleoside triphosphate  (cytosol)
   Genes: AR543_RS05410
   KEGG R05046

11. 2,5-Diaminopyrimidine nucleoside triphosphate mutase, EC 3.5.4.16
   2,5-Diaminopyrimidine nucleoside triphosphate <-> 2,5-Diamino-6-(5'-triphosphoryl-3',4'-trihydroxy-2'-oxopentyl)- amino-4-oxopyrimidine  (cytosol)
   Genes: AR543_RS05410
   KEGG R05048

12. 2-Amino-4-hydroxy-6-(erythro-1,2,3-trihydroxypropyl) dihydropteridine triphosphate hydrolase, EC 3.5.4.16
   2,5-Diamino-6-(5'-triphosphoryl-3',4'-trihydroxy-2'-oxopentyl)- amino-4-oxopyrimidine -> H2O + 7,8-Dihydroneopterin 3'-triphosphate  (cytosol)
   Genes: AR543_RS05410
   KEGG R04639

13. 2-Amino-4-hydroxy-6-(erythro-1,2,3-trihydroxypropyl) dihydropteridine triphosphate phosphohydrolase (alkaline optimum), EC 3.1.3.1
   3 H2O + 7,8-Dihydroneopterin 3'-triphosphate -> 3 Phosphate + 3 H+ + Dihydroneopterin  (cytosol)
   Genes: AR543_RS01135 and AR543_RS03995 and AR543_RS04055
   KEGG R04620

14. 2-amino-4-hydroxy-6-(D-erythro-1,2,3-trihydroxypropyl)-7,8-dihydropteridine glycolaldehyde-lyase, EC 4.1.2.25
   Dihydroneopterin <-> Glycolaldehyde + 6-hydroxymethyl dihydropterin  (cytosol)
   Genes: AR543_RS03165
   KEGG R03504

15. ATP:2-amino-4-hydroxy-6-hydroxymethyl-7,8-dihydropteridine 6'-pyrophosphotransferase, EC 2.7.6.3
   ATP + 6-hydroxymethyl dihydropterin <-> AMP + H+ + 2-Amino-4-hydroxy-6-hydroxymethyl-7-8-dihydropteridinediphosphate  (cytosol)
   Genes: AR543_RS03170
   KEGG R03503

Genes: AR543_RS03160, AR543_RS03165, AR543_RS05410, AR543_RS03170, AR543_RS01135, AR543_RS03995, AR543_RS04055, AR543_RS19070, AR543_RS04815, AR543_RS01155, AR543_RS08905, AR543_RS03155, AR543_RS03150, AR543_RS03145, AR543_RS19960

Subsystem: Folate biosynthesis